Proline Metabolism (SMP0387380, PW396177)

Organism: Escherichia coli E24377A
Category: Metabolite Pathway / Metabolic
Propagated by homology from SMP0000815

Description:
The creation of L-proline in E. coli starts with L-glutamic acid being phosphorylated through an ATP driven glutamate 5-kinase resulting in a L-glutamic acid 5-phosphate. This compound is then reduced through an NADPH driven gamma glutamyl phosphate reductase resulting in the release of a phosphate, an NADP and a L-glutamic gamma-semialdehyde. L-glutamic gamma-semialdehyde is dehydrated spontaneously, resulting in a release of water,hydrogen ion and 1-Pyrroline-5-carboxylic acid. The latter compound is reduced by an NADPH driven pyrroline-5-carboxylate reductase which is then reduced to L-proline. L-proline works as a repressor of the pyrroline-5-carboxylate reductase enzyme and glutamate 5-kinase. Three genetic loci, proA, proB and proC control the biosynthesis of L-proline in E. coli.The pathway begins with a reaction that is catalyzed by γ-glutamyl kinase, which is encoded by proB. Next, NADPH-dependent reduction of γ-glutamyl phosphate to glutamate-5-semialdehyde, occurs through catalyzation by glutamate-5-semialdehyde dehydrogenase, encoded by proA. Following this, both enzymes join together in a multimeric bi-functional enzyme complex called γ-glutamyl kinase-GP-reductase multienzyme complex. This formation is thought to protect the highly labile glutamyl phosphate from the antagonistic nucleophilic and aqueous environment found in the cell. Finally, NADPH-dependent pyrroline-5-carboxylate reductase encoded by proC catalyzes the reduction of pyrroline 5-carboxylate into L-proline. Proline is metabolized in E. coli by returning to the form of L-glutamate, which is then degraded to α-ketoglutarate,which serves as an intermediary of the TCA cycle. Interestingly enough, L-glutamate, the obligate intermediate of the proline degradation pathway, is not able to serve as an outright source of carbon and energy for E. coli, because the rate at which glutamate transport supplies exogenous glutamate is not adequate. The process by which proline is turned into L-glutamate starts with L-proline interacting with ubiquinone through a bifunctional protein putA resulting in an ubiquinol, a hydrogen ion and a 1-pyrroline-5-carboxylic acid. The latter compound is then hydrated spontaneously resulting in a L-glutamic gamma-semialdehyde. This compound is then processed by interacting with water through an NAD driven bifunctional protein putA resulting in a hydrogen ion, NADH and L-glutamic acid.

References:
PMID 6089111, PMID 9278503, PMID 16738553, PMID 6296787, PMID 7966312, PMID 8905232